146827.6 (emmamglass/ProbioticsAndWomensHealth): Biotin metabolism
Organism: Corynebacterium simulans
7 reactions and 8 genes.
The model file names no subsystems; reactions are grouped by the subsystem or pathway that their identifiers have in BiGG, VMH, KEGG or MetaCyc, so a group may be only a fragment of its pathway.
Identifiers like aym:YM304_13540 are KEGG genes, often of other species, which seem to stand in for this genome's matching genes.

1. S-Adenosyl-L-Methionine:Malonyl-Coa O-Methyltransferase, EC 2.1.1.197
   Malonyl-CoA + S-Adenosyl-L-methionine ⇌ Malonyl-CoA methyl ester + S-Adenosyl-homocysteine  (cytosol)
   Genes: aym:YM304_13540 or aot:AcetOri_orf00232

2. Biotin:CoA ligase (AMP-forming), EC 6.2.1.11, 6.3.4.10, 6.3.4.11
   BIOT + ATP → Biotinyl-5-AMP + PPi  (cytosol)
   Genes: csp:WM42_0790

3. Biotinyl-5'-AMP:apo-[carboxylase] ligase (AMP-forming), EC 6.3.4.10, 6.3.4.11, 6.3.4.15
   Apo-[carboxylase] + Biotinyl-5-AMP ⇌ Holo-[carboxylase] + AMP + 2 H+  (cytosol)
   Genes: csp:WM42_0790

4. 6-Carboxyhyxanoate:CoA ligase (AMP-forming), EC 6.2.1.14
   Pimelate + ATP + CoA → Pimeloyl-CoA + PPi + AMP + H+  (cytosol)
   Genes: csp:WM42_2495

5. 6-Carboxyhexanoyl-Coa:L-Alanine C-Carboxyhexanoyltransferase (Decarboxylating), EC 2.3.1.47
   Pimeloyl-CoA + L-Alanine + H+ ⇌ 8-Amino-7-oxononanoate + CoA + CO2  (cytosol)
   Genes: cmin:NCTC10288_01031

6. 7,8-diaminonanoate transaminase, EC 2.6.1.62
   S-Adenosyl-L-methionine + 8-Amino-7-oxononanoate ⇌ S-Adenosyl-4-methylthio-2-oxobutanoate + 7-8-Diaminononanoate  (cytosol)
   Genes: csp:WM42_1324

7. 7,8-Diaminononanoate:carbon-dioxide cyclo-ligase, EC 6.3.3.3
   7-8-Diaminononanoate + ATP + CO2 → Dethiobiotin + ADP + Phosphate + 3 H+  (cytosol)
   Genes: csp:WM42_1325 or sgl:SG1466